Arginine and proline metabolism in Shewanella oneidensis
Subsystem of Shewanella_oneidensis_MR-1_SEED_model (yw595/SEED), a genome-scale metabolic model of Shewanella oneidensis. It holds 19 reactions and 16 genes.
The model file names no subsystems; reactions are grouped by the subsystem or pathway that their identifiers have in BiGG, VMH, KEGG or MetaCyc, so a group may be only a fragment of its pathway.

1. N2-Acetyl-L-ornithine amidohydrolase (rxn00469), EC 3.5.1.16
   H2O + N-Acetylornithine → Acetate + Ornithine  (cytosol)
   Genes: unknown gene

2. Carbamoyl-phosphate:L-ornithine carbamoyltransferase (rxn01019), EC 2.1.3.3
   Ornithine + Carbamoylphosphate ⇌ Phosphate + 2 H+ + Citrulline  (cytosol)
   Genes: peg.250

3. L-Ornithine carboxy-lyase (rxn00470), EC 4.1.1.17
   Ornithine + H+ → CO2 + Putrescine  (cytosol)
   Genes: peg.283orpeg.3706

4. N2-Acetyl-L-ornithine:2-oxoglutarate aminotransferase (rxn01637), EC 2.6.1.11
   2-Oxoglutarate + N-Acetylornithine ⇌ L-Glutamate + 2-Acetamido-5-oxopentanoate  (cytosol)
   Genes: peg.564

5. Acetyl-CoA:L-glutamate N-acetyltransferase (rxn00192), EC 2.3.1.1
   Acetyl-CoA + L-Glutamate → CoA + H+ + N-Acetyl-L-glutamate  (cytosol)
   Genes: peg.3803

6. ATP:N-acetyl-L-glutamate 5-phosphotransferase (rxn01917), EC 2.7.2.8
   ATP + H+ + N-Acetyl-L-glutamate → ADP + n-acetylglutamyl-phosphate  (cytosol)
   Genes: peg.249

7. N-Acetyl-L-glutamate-5-semialdehyde:NADP+ 5-oxidoreductase (rxn02465), EC 1.2.1.38
   NADP + Phosphate + 2-Acetamido-5-oxopentanoate ⇌ NADPH + n-acetylglutamyl-phosphate  (cytosol)
   Genes: peg.248

8. ATP:L-glutamate 5-phosphotransferase (rxn00179), EC 2.7.2.11
   ATP + L-Glutamate + H+ → ADP + L-Glutamyl 5-phosphate  (cytosol)
   Genes: peg.1008

9. L-Glutamate-5-semialdehyde:NADP+ 5-oxidoreductase (phosphorylationg) (rxn02373), EC 1.2.1.41
   NADPH + L-Glutamyl 5-phosphate → NADP + Phosphate + L-Glutamate5-semialdehyde  (cytosol)
   Genes: peg.1009

10. L-glutamate 5-semialdehyde dehydratase (spontaneous) (rxn02374)
   L-Glutamate5-semialdehyde ⇌ H2O + H+ + 1-Pyrroline-5-carboxylate  (cytosol)
   Genes: unknown gene

11. L-Proline:NADP+ 5-oxidoreductase (rxn00931), EC 1.5.1.2
   NADPH + H+ + 1-Pyrroline-5-carboxylate → NADP + L-Proline  (cytosol)
   Genes: peg.3027

12. L-Arginine carboxy-lyase (rxn00405), EC 4.1.1.19
   L-Arginine + H+ → CO2 + Agmatine  (cytosol)
   Genes: peg.1678

13. succinyl-CoA:L-arginine N2-succinyltransferase (rxn00601), EC 2.3.1.109
   L-Arginine + Succinyl-CoA → CoA + H+ + N2-Succinyl-L-arginine  (cytosol)
   Genes: peg.565

14. N2-succinyl-L-arginine iminohydrolase (decarboxylating) (rxn02927), EC 3.5.3.23
   2 H2O + 2 H+ + N2-Succinyl-L-arginine → CO2 + 2 NH3 + N2-Succinyl-L-ornithine  (cytosol)
   Genes: peg.2423

15. N2-succinyl-L-ornithine:2-oxoglutarate 5-aminotransferase (rxn02944), EC 2.6.1.81
   2-Oxoglutarate + N2-Succinyl-L-ornithine → L-Glutamate + N-Succinyl-L-glutamate 5-semialdehyde  (cytosol)
   Genes: peg.564

16. N-succinyl-L-glutamate 5-semialdehyde:NAD+ oxidoreductase (rxn03422), EC 1.2.1.71
   H2O + NAD + N-Succinyl-L-glutamate 5-semialdehyde → NADH + 2 H+ + N-Succinyl-L-glutamate  (cytosol)
   Genes: peg.566

17. N-succinyl-L-glutamate amidohydrolase (rxn00291), EC 3.5.1.96
   H2O + N-Succinyl-L-glutamate → L-Glutamate + Succinate  (cytosol)
   Genes: peg.2085

18. gamma-glutamyl-gamma aminobutyric acid dehydrogenase (rxn05127), EC 1.2.1.-
   H2O + NADP + gamma-glutamyl-gamma-butyraldehyde → NADPH + 2 H+ + gamma-Glutamyl-GABA  (cytosol)
   Genes: peg.1146

19. 4-(Glutamylamino)butanoate amidohydrolase (rxn05128), EC 3.5.1.94
   H2O + gamma-Glutamyl-GABA → L-Glutamate + GABA  (cytosol)
   Genes: peg.1138